One subsystem of m9-EX_glc__D_e10.0-EX_met__L_e8.33Context_Model (extrevaro/e-merlin), a genome-scale metabolic model of Escherichia coli str. K-12 substr. MG1655: 270 reactions and 7 genes (part 2 of 2).
The model file names no subsystems; reactions are grouped by the subsystem or pathway that their identifiers have in BiGG, VMH, KEGG or MetaCyc, so a group may be only a fragment of its pathway.

134. Glycerol-3-phosphate transport via diffusion (extracellular to periplasm)
   Glycerol 3-phosphate [extracellular space] ⇌ Glycerol 3-phosphate [periplasm]
   Genes: phoE or ompF or ompN or ompC

135. D-glycerate transport via diffusion (extracellular to periplasm)
   (R)-Glycerate [extracellular space] ⇌ (R)-Glycerate [periplasm]
   Genes: phoE or ompF or ompN or ompC

136. GTP transport via diffusion (extracellular to periplasm)
   GTP C10H12N5O14P3 [extracellular space] ⇌ GTP C10H12N5O14P3 [periplasm]
   Genes: phoE or ompF or ompN or ompC

137. Hydrogen peroxide transport via diffusion (external)
   Hydrogen peroxide [extracellular space] ⇌ Hydrogen peroxide [periplasm]
   Genes: phoE or ompF or ompN or ompC

138. H2O transport via diffusion (extracellular to periplasm)
   H2O [extracellular space] ⇌ H2O [periplasm]
   Genes: phoE or ompF or ompA or ompG or ompN or ompC or ompL (can also be spontaneous)

139. Glycolate transport via diffusion (extracellular to periplasm)
   Glycolate C2H3O3 [extracellular space] ⇌ Glycolate C2H3O3 [periplasm]
   Genes: phoE or ompF or ompN or ompC

140. Glycerol transport via diffusion (extracellular to periplasm)
   Glycerol [extracellular space] ⇌ Glycerol [periplasm]
   Genes: phoE or ompF or ompN or ompC

141. H2s transport via diffusion (extracellular to periplasm)
   Hydrogen sulfide [extracellular space] ⇌ Hydrogen sulfide [periplasm]
   Genes: phoE or ompF or ompN or ompC

142. Hydrogen transport via diffusion (extracellular to periplasm)
   Hydrogen [extracellular space] ⇌ Hydrogen [periplasm]
   Genes: phoE or ompF or ompN or ompC

143. 3-hydroxycinnamic acid transport via diffusion (extracellular to periplasm)
   3-hydroxycinnamic acid [extracellular space] ⇌ 3-hydroxycinnamic acid [periplasm]
   Genes: phoE or ompF or ompN or ompC

144. Glycine transport via diffusion (extracellular to periplasm)
   Glycine [extracellular space] ⇌ Glycine [periplasm]
   Genes: phoE or ompF or ompN or ompC

145. GMP transport via diffusion (extracellular to periplasm)
   GMP C10H12N5O8P [extracellular space] ⇌ GMP C10H12N5O8P [periplasm]
   Genes: phoE or ompF or ompN or ompC

146. Mercury (Hg+2) transport via diffusion (extracellular to periplasm)
   Mercury charged 2 Hg [extracellular space] ⇌ Mercury charged 2 Hg [periplasm]
   Genes: phoE or ompF or ompN or ompC

147. L-histidine transport via diffusion (extracellular to periplasm)
   L-Histidine [extracellular space] ⇌ L-Histidine [periplasm]
   Genes: phoE or ompF or ompN or ompC

148. L-homoserine transport via diffusion (extracellular to periplasm)
   L-Homoserine [extracellular space] ⇌ L-Homoserine [periplasm]
   Genes: phoE or ompF or ompN or ompC

149. Guanosine transport via diffusion (extracellular to periplasm)
   Guanosine [extracellular space] ⇌ Guanosine [periplasm]
   Genes: phoE or ompF or ompN or ompC

150. Glutathione (ox) transport via diffusion (extracellular to periplasm)
   Oxidized glutathione [extracellular space] ⇌ Oxidized glutathione [periplasm]
   Genes: phoE or ompF or ompN or ompC

151. 3-(3-hydroxyphenyl)propionate transport via diffusion (extracellular to periplasm)
   3-(3-hydroxy-phenyl)propionate [extracellular space] ⇌ 3-(3-hydroxy-phenyl)propionate [periplasm]
   Genes: phoE or ompF or ompN or ompC

152. Glutathione transport via diffusion (extracellular to periplasm)
   Reduced glutathione [extracellular space] ⇌ Reduced glutathione [periplasm]
   Genes: phoE or ompF or ompN or ompC

153. Hexanoate transport via diffusion (extracellular to periplasm)
   Hexanoate (n-C6:0) [extracellular space] ⇌ Hexanoate (n-C6:0) [periplasm]
   Genes: phoE or ompF or ompN or ompC

154. Isethionate transport via diffusion (extracellular to periplasm)
   Isethionic acid [extracellular space] ⇌ Isethionic acid [periplasm]
   Genes: phoE or ompF or ompN or ompC

155. Hypoxanthine transport via diffusion (extracellular to periplasm)
   Hypoxanthine [extracellular space] ⇌ Hypoxanthine [periplasm]
   Genes: phoE or ompF or ompN or ompC

156. Proton transport via diffusion (extracellular to periplasm)
   H+ [extracellular space] ⇌ H+ [periplasm]
   Genes: phoE or ompF or ompN or ompC

157. Potassium transport via diffusion (extracellular to periplasm)
   Potassium [extracellular space] ⇌ Potassium [periplasm]
   Genes: phoE or ompF or ompN or ompC

158. L-lactate transport via diffusion (extracellular to periplasm)
   L-Lactate [extracellular space] ⇌ L-Lactate [periplasm]
   Genes: phoE or ompF or ompN or ompC

159. L-alanyl-D-glutamate transport via diffusion (extracellular to periplasm)
   L-alanine-D-glutamate [extracellular space] ⇌ L-alanine-D-glutamate [periplasm]
   Genes: phoE or ompF or ompN or ompC

160. L-idonate transport via diffusion (extracellular to periplasm)
   L-Idonate [extracellular space] ⇌ L-Idonate [periplasm]
   Genes: phoE or ompF or ompN or ompC

161. Lipoate transport via diffusion (extracellular to periplasm)
   Lipoate [extracellular space] ⇌ Lipoate [periplasm]
   Genes: phoE or ompF or ompN or ompC

162. L-alanyl-L-glutamate transport via diffusion (extracellular to periplasm)
   L-alanine-L-glutamate [extracellular space] ⇌ L-alanine-L-glutamate [periplasm]
   Genes: phoE or ompF or ompN or ompC

163. L-isoleucine transport via diffusion (extracellular to periplasm)
   L-Isoleucine [extracellular space] ⇌ L-Isoleucine [periplasm]
   Genes: phoE or ompF or ompN or ompC

164. IMP transport via diffusion (extracellular to periplasm)
   IMP C10H11N4O8P [extracellular space] ⇌ IMP C10H11N4O8P [periplasm]
   Genes: phoE or ompF or ompN or ompC

165. Indole transport via diffusion (extracellular to periplasm)
   Indole [extracellular space] ⇌ Indole [periplasm]
   Genes: phoE or ompF or ompN or ompC

166. Inositol transport via diffusion (extracellular to periplasm)
   Myo-Inositol [extracellular space] ⇌ Myo-Inositol [periplasm]
   Genes: phoE or ompF or ompN or ompC

167. Lactose transport via diffusion (extracellular to periplasm)
   Lactose C12H22O11 [extracellular space] ⇌ Lactose C12H22O11 [periplasm]
   Genes: phoE or ompF or ompN or ompC

168. L-leucine transport via diffusion (extracellular to periplasm)
   L-Leucine [extracellular space] ⇌ L-Leucine [periplasm]
   Genes: phoE or ompF or ompN or ompC

169. L-lysine transport via diffusion (extracellular to periplasm)
   L-Lysine [extracellular space] ⇌ L-Lysine [periplasm]
   Genes: phoE or ompF or ompN or ompC

170. L-Lyxose transport via diffusion (extracellular to periplasm)
   L-Lyxose [extracellular space] ⇌ L-Lyxose [periplasm]
   Genes: phoE or ompF or ompN or ompC

171. D-Malate transport via diffusion (extracellular to periplasm)
   D-Malate [extracellular space] ⇌ D-Malate [periplasm]
   Genes: phoE or ompF or ompN or ompC

172. Melibiose transport via diffusion (extracellular to periplasm)
   Melibiose C12H22O11 [extracellular space] ⇌ Melibiose C12H22O11 [periplasm]
   Genes: phoE or ompF or ompN or ompC

173. Methanol transport via diffusion (extracellular to periplasm)
   Methanol [extracellular space] ⇌ Methanol [periplasm]
   Genes: phoE or ompF or ompN or ompC

174. D-methionine transport via diffusion (extracellular to periplasm)
   D-Methionine [extracellular space] ⇌ D-Methionine [periplasm]
   Genes: phoE or ompF or ompN or ompC

175. L-methionine S-oxide diffusion (extracellular)
   L-Methionine Sulfoxide [extracellular space] ⇌ L-Methionine Sulfoxide [periplasm]
   Genes: phoE or ompF or ompN or ompC

176. Malate transport via diffusion (extracellular to periplasm)
   L-Malate [extracellular space] ⇌ L-Malate [periplasm]
   Genes: phoE or ompF or ompN or ompC

177. L-methionine R-oxide diffusion (extracellular)
   L-methionine-R-sulfoxide [extracellular space] ⇌ L-methionine-R-sulfoxide [periplasm]
   Genes: phoE or ompF or ompN or ompC

178. Mannose 6-phosphate transport via diffusion (extracellular to periplasm)
   D-Mannose 6-phosphate [extracellular space] ⇌ D-Mannose 6-phosphate [periplasm]
   Genes: phoE or ompF or ompN or ompC

179. 2-O-alpha-mannosyl-D-glycerate transport via diffusion (extracellular to periplasm)
   2(alpha-D-Mannosyl)-D-glycerate [extracellular space] ⇌ 2(alpha-D-Mannosyl)-D-glycerate [periplasm]
   Genes: phoE or ompF or ompN or ompC

180. L-methionine transport via diffusion (extracellular to periplasm)
   L-Methionine [extracellular space] ⇌ L-Methionine [periplasm]
   Genes: phoE or ompF or ompN or ompC

181. D-mannose transport via diffusion (extracellular to periplasm)
   D-Mannose [extracellular space] ⇌ D-Mannose [periplasm]
   Genes: phoE or ompF or ompN or ompC

182. Magnesium (Mg+2) transport via diffusion (extracellular to periplasm)
   Magnesium [extracellular space] ⇌ Magnesium [periplasm]
   Genes: phoE or ompF or ompN or ompC

183. Minocycline transport via diffusion (extracellular to periplasm)
   Minocycline [extracellular space] ⇌ Minocycline [periplasm]
   Genes: phoE or ompF or ompN or ompC

184. S-methyl-L-methionine transport via diffusion (extracellular to periplasm)
   S-Methyl-L-methionine [extracellular space] ⇌ S-Methyl-L-methionine [periplasm]
   Genes: phoE or ompF or ompN or ompC

185. Molybdate transport via diffusion (extracellular to periplasm)
   Molybdate [extracellular space] ⇌ Molybdate [periplasm]
   Genes: phoE or ompF or ompN or ompC

186. Mannitol transport via diffusion (extracellular to periplasm)
   D-Mannitol [extracellular space] ⇌ D-Mannitol [periplasm]
   Genes: phoE or ompF or ompN or ompC

187. Manganese (Mn+2) transport via diffusion (extracellular to periplasm)
   Manganese [extracellular space] ⇌ Manganese [periplasm]
   Genes: phoE or ompF or ompN or ompC

188. Ammonia transport via diffusion (extracellular to periplasm)
   Ammonium [extracellular space] ⇌ Ammonium [periplasm]
   Genes: phoE or ompF or ompN or ompC

189. Methanesulfonate transport via diffusion (extracellular to periplasm)
   Methanesulfonate [extracellular space] ⇌ Methanesulfonate [periplasm]
   Genes: phoE or ompF or ompN or ompC

190. Nitrious oxide transport via diffusion (extracellular to periplasm)
   Nitrous oxide [extracellular space] ⇌ Nitrous oxide [periplasm]
   Genes: phoE or ompF or ompN or ompC

191. Nickel transport via diffusion (extracellular to periplasm)
   Nickel [extracellular space] ⇌ Nickel [periplasm]
   Genes: phoE or ompF or ompN or ompC

192. Nicotinic acid transport via diffusion (extracellular to periplasm)
   Nicotinate [extracellular space] ⇌ Nicotinate [periplasm]
   Genes: phoE or ompF or ompN or ompC

193. NMN transport via diffusion (extracellular to periplasm)
   NMN C11H14N2O8P [extracellular space] ⇌ NMN C11H14N2O8P [periplasm]
   Genes: phoE or ompF or ompN or ompC

194. Nitrite transport via diffusion (extracellular to periplasm)
   Nitrite [extracellular space] ⇌ Nitrite [periplasm]
   Genes: phoE or ompF or ompN or ompC

195. Nitrate transport via diffusion (extracellular to periplasm)
   Nitrate [extracellular space] ⇌ Nitrate [periplasm]
   Genes: phoE or ompF or ompN or ompC

196. Sodium transport via diffusion (extracellular to periplasm)
   Sodium [extracellular space] ⇌ Sodium [periplasm]
   Genes: phoE or ompF or ompN or ompC

197. Nitric oxide transport via diffusion (extracellular to periplasm)
   Nitric oxide [extracellular space] ⇌ Nitric oxide [periplasm]
   Genes: phoE or ompF or ompN or ompC

198. Ornithine transport via diffusion (extracellular to periplasm)
   Ornithine [extracellular space] ⇌ Ornithine [periplasm]
   Genes: phoE or ompF or ompN or ompC

199. Orotate transport via diffusion (extracellular to periplasm)
   Orotate C5H3N2O4 [extracellular space] ⇌ Orotate C5H3N2O4 [periplasm]
   Genes: phoE or ompF or ompN or ompC

200. Phenethylacetaldehyde transport via diffusion (extracellular to periplasm)
   Phenylacetaldehyde [extracellular space] ⇌ Phenylacetaldehyde [periplasm]
   Genes: phoE or ompF or ompN or ompC

201. Superoxide anion transport via diffusion (extracellular to periplasm)
   Superoxide anion [extracellular space] ⇌ Superoxide anion [periplasm]
   Genes: phoE or ompF or ompN or ompC

202. Oxygen transport via diffusion (extracellular to periplasm)
   O2 [extracellular space] ⇌ O2 [periplasm]
   Genes: phoE or ompF or ompN or ompC

203. Octanoate transport via diffusion (extracellular to periplasm)
   Octanoate (n-C8:0) [extracellular space] ⇌ Octanoate (n-C8:0) [periplasm]
   Genes: phoE or ompF or ompN or ompC

204. Phenethylamine transport via diffusion (extracellular to periplasm)
   Phenethylamine [extracellular space] ⇌ Phenethylamine [periplasm]
   Genes: phoE or ompF or ompN or ompC

205. L-phenylalanine transport via diffusion (extracellular to periplasm)
   L-Phenylalanine [extracellular space] ⇌ L-Phenylalanine [periplasm]
   Genes: phoE or ompF or ompN or ompC

206. Phosphate transport via diffusion (extracellular to periplasm)
   Phosphate [extracellular space] ⇌ Phosphate [periplasm]
   Genes: phoE or ompF or ompN or ompC

207. Pantothenate transport via diffusion (extracellular to periplasm)
   (R)-Pantothenate [extracellular space] ⇌ (R)-Pantothenate [periplasm]
   Genes: phoE or ompF or ompN or ompC

208. Propanal transport via diffusion (extracellular to periplasm)
   Propanal [extracellular space] ⇌ Propanal [periplasm]
   Genes: phoE or ompF or ompN or ompC

209. Propionate transport via diffusion
   Propionate (n-C3:0) [extracellular space] ⇌ Propionate (n-C3:0) [periplasm]
   Genes: phoE or ompF or ompN or ompC

210. Pyridoxal transport via diffusion (extracellular)
   Pyridoxal [extracellular space] ⇌ Pyridoxal [periplasm]
   Genes: phoE or ompF or ompN or ompC

211. 3-phenylpropionate transport via diffusion (extracellular to periplasm)
   Phenylpropanoate [extracellular space] ⇌ Phenylpropanoate [periplasm]
   Genes: phoE or ompF or ompN or ompC

212. Phosphonate transport via diffusion (extracellular to periplasm)
   Phosphonate [extracellular space] ⇌ Phosphonate [periplasm]
   Genes: phoE or ompF or ompN or ompC

213. L-Prolinylglycine transport via diffusion (extracellular to periplasm)
   L-Prolinylglycine [extracellular space] ⇌ L-Prolinylglycine [periplasm]
   Genes: phoE or ompF or ompN or ompC

214. L-proline transport via diffusion (extracellular to periplasm)
   L-Proline [extracellular space] ⇌ L-Proline [periplasm]
   Genes: phoE or ompF or ompN or ompC

215. Psicoselysine transporter via diffusion (extracellular)
   Psicoselysine [extracellular space] ⇌ Psicoselysine [periplasm]
   Genes: phoE or ompF or ompN or ompC

216. D-sorbitol transport via diffusion (extracellular to periplasm)
   D-Sorbitol [extracellular space] ⇌ D-Sorbitol [periplasm]
   Genes: phoE or ompF or ompN or ompC

217. Phospho-L-serine transport via diffusion (extracellular to periplasm)
   O-Phospho-L-serine [extracellular space] ⇌ O-Phospho-L-serine [periplasm]
   Genes: phoE or ompF or ompN or ompC

218. Selenate transport via diffusion (extracellular to periplasm)
   Selenate [extracellular space] ⇌ Selenate [periplasm]
   Genes: phoE or ompF or ompN or ompC

219. Pyruvate transport via diffusion (extracellular to periplasm)
   Pyruvate [extracellular space] ⇌ Pyruvate [periplasm]
   Genes: phoE or ompF or ompN or ompC

220. L-serine transport via diffusion (extracellular to periplasm)
   L-Serine [extracellular space] ⇌ L-Serine [periplasm]
   Genes: phoE or ompF or ompN or ompC

221. Putrescine transport via diffusion (extracellular to periplasm)
   Putrescine [extracellular space] ⇌ Putrescine [periplasm]
   Genes: phoE or ompF or ompN or ompC

222. Quinate transport via diffusion (extracellular to periplasm)
   Quinate [extracellular space] ⇌ Quinate [periplasm]
   Genes: phoE or ompF or ompN or ompC

223. Shikimate transport via diffusion (extracellular to periplasm)
   Shikimate [extracellular space] ⇌ Shikimate [periplasm]
   Genes: phoE or ompF or ompN or ompC

224. Selenite transport via diffusion (extracellular to periplasm)
   Selenite [extracellular space] ⇌ Selenite [periplasm]
   Genes: phoE or ompF or ompN or ompC

225. SO2 transport via diffusion (extracellular to periplasm)
   Sulfur dioxide [extracellular space] ⇌ Sulfur dioxide [periplasm]
   Genes: phoE or ompF or ompN or ompC

226. Sulfite transport via diffusion (extracellular to periplasm)
   Sulfite [extracellular space] ⇌ Sulfite [periplasm]
   Genes: phoE or ompF or ompN or ompC

227. Sulfate transport via diffusion (extracellular to periplasm)
   Sulfate [extracellular space] ⇌ Sulfate [periplasm]
   Genes: phoE or ompF or ompN or ompC

228. Pyridoxamine transport via diffusion (extracellular)
   Pyridoxamine [extracellular space] ⇌ Pyridoxamine [periplasm]
   Genes: phoE or ompF or ompN or ompC

229. Pyridoxine transport via diffusion (extracellular)
   Pyridoxine [extracellular space] ⇌ Pyridoxine [periplasm]
   Genes: phoE or ompF or ompN or ompC

230. Spermidine transport via diffusion (extracellular to periplasm)
   Spermidine [extracellular space] ⇌ Spermidine [periplasm]
   Genes: phoE or ompF or ompN or ompC

231. Thiamine transport via diffusion (extracellular to periplasm)
   Thiamin [extracellular space] ⇌ Thiamin [periplasm]
   Genes: phoE or ompF or ompN or ompC

232. Phospho-L-threonine transport via diffusion (extracellular to periplasm)
   L-Threonine O-3-phosphate [extracellular space] ⇌ L-Threonine O-3-phosphate [periplasm]
   Genes: phoE or ompF or ompN or ompC

233. Succinate transport via diffusion (extracellular to periplasm)
   Succinate [extracellular space] ⇌ Succinate [periplasm]
   Genes: phoE or ompF or ompN or ompC

234. L-threonine transport via diffusion (extracellular to periplasm)
   L-Threonine [extracellular space] ⇌ L-Threonine [periplasm]
   Genes: phoE or ompF or ompN or ompC

235. Sucrose transport transport via diffusion (extracellular to periplasm)
   Sucrose C12H22O11 [extracellular space] ⇌ Sucrose C12H22O11 [periplasm]
   Genes: phoE or ompF or ompN or ompC

236. Thymine transport via diffusion (extracellular to periplasm)
   Thymine C5H6N2O2 [extracellular space] ⇌ Thymine C5H6N2O2 [periplasm]
   Genes: phoE or ompF or ompN or ompC

237. Ribose 5-phosphate transport via diffusion (extracellular to periplasm)
   Alpha-D-Ribose 5-phosphate [extracellular space] ⇌ Alpha-D-Ribose 5-phosphate [periplasm]
   Genes: phoE or ompF or ompN or ompC

238. Trimethylamine N-oxide transport via diffusion (extracellular to periplasm)
   Trimethylamine N-oxide [extracellular space] ⇌ Trimethylamine N-oxide [periplasm]
   Genes: phoE or ompF or ompN or ompC

239. Sulfoaceate transport via diffusion (extracellular to periplasm)
   Sulfoacetate [extracellular space] ⇌ Sulfoacetate [periplasm]
   Genes: phoE or ompF or ompN or ompC

240. D-tartrate transport via diffusion (extracellular to periplasm)
   D-tartrate [extracellular space] ⇌ D-tartrate [periplasm]
   Genes: phoE or ompF or ompN or ompC

241. Trimethylamine transport via diffusion (extracellular to periplasm)
   Trimethylamine [extracellular space] ⇌ Trimethylamine [periplasm]
   Genes: phoE or ompF or ompN or ompC

242. Tartrate transport via diffusion (extracellular to periplasm)
   L-tartrate [extracellular space] ⇌ L-tartrate [periplasm]
   Genes: phoE or ompF or ompN or ompC

243. Taurine transport via diffusion (extracellular to periplasm)
   Taurine C2H7NO3S [extracellular space] ⇌ Taurine C2H7NO3S [periplasm]
   Genes: phoE or ompF or ompN or ompC

244. Thiocyanate transport via diffusion (extracellular to periplasm)
   Thiocyanate [extracellular space] ⇌ Thiocyanate [periplasm]
   Genes: phoE or ompF or ompN or ompC

245. Trehalose transport via diffusion (extracellular to periplasm)
   Trehalose [extracellular space] ⇌ Trehalose [periplasm]
   Genes: phoE or ompF or ompN or ompC

246. Thymidine transport via diffusion (extracellular to periplasm)
   Thymidine C10H14N2O5 [extracellular space] ⇌ Thymidine C10H14N2O5 [periplasm]
   Genes: phoE or ompF or ompN or ompC

247. L-tryptophan transport via diffusion (extracellular to periplasm)
   L-Tryptophan [extracellular space] ⇌ L-Tryptophan [periplasm]
   Genes: phoE or ompF or ompN or ompC

248. Thiosulfate transport via diffusion (extracellular to periplasm)
   Thiosulfate [extracellular space] ⇌ Thiosulfate [periplasm]
   Genes: phoE or ompF or ompN or ompC

249. Tetracycline transport via diffusion (extracellular to periplasm)
   Tetracycline [extracellular space] ⇌ Tetracycline [periplasm]
   Genes: phoE or ompF or ompN or ompC

250. Tyramine transport via diffusion (extracellular to periplasm)
   Tyramine [extracellular space] ⇌ Tyramine [periplasm]
   Genes: phoE or ompF or ompN or ompC

251. Phopho-L-tyrosine transport via diffusion (extracellular to periplasm)
   Phosphotyrosine [extracellular space] ⇌ Phosphotyrosine [periplasm]
   Genes: phoE or ompF or ompN or ompC

252. L-tyrosine transport via diffusion (extracellular to periplasm)
   L-Tyrosine [extracellular space] ⇌ L-Tyrosine [periplasm]
   Genes: phoE or ompF or ompN or ompC

253. Tungstate transport via diffusion (extracellular to periplasm)
   Tungstate [extracellular space] ⇌ Tungstate [periplasm]
   Genes: phoE or ompF or ompN or ompC

254. UDP-N-acetyl-D-glucosamine transport via diffusion (extracellular to periplasm)
   UDP-N-acetyl-D-glucosamine [extracellular space] ⇌ UDP-N-acetyl-D-glucosamine [periplasm]
   Genes: phoE or ompF or ompN or ompC

255. L-valine transport via diffusion (extracellular to periplasm)
   L-Valine [extracellular space] ⇌ L-Valine [periplasm]
   Genes: phoE or ompF or ompN or ompC

256. UDP-N-acetyl-D-galactosamine transport via diffusion (extracellular to periplasm)
   UDP-N-acetyl-D-galactosamine [extracellular space] ⇌ UDP-N-acetyl-D-galactosamine [periplasm]
   Genes: phoE or ompF or ompN or ompC

257. UDPgalactose transport via diffusion (extracellular to periplasm)
   UDPgalactose [extracellular space] ⇌ UDPgalactose [periplasm]
   Genes: phoE or ompF or ompN or ompC

258. Xanthine transport via diffusion (extracellular to periplasm)
   Xanthine [extracellular space] ⇌ Xanthine [periplasm]
   Genes: phoE or ompF or ompN or ompC

259. XMP transport via diffusion (extracellular to periplasm)
   Xanthosine 5'-phosphate [extracellular space] ⇌ Xanthosine 5'-phosphate [periplasm]
   Genes: phoE or ompF or ompN or ompC

260. Xanthosine transport via diffusion (extracellular to periplasm)
   Xanthosine [extracellular space] ⇌ Xanthosine [periplasm]
   Genes: phoE or ompF or ompN or ompC

261. Ribose transport via diffusion (extracellular to periplasm)
   D-Ribose [extracellular space] ⇌ D-Ribose [periplasm]
   Genes: phoE or ompF or ompN or ompC

262. UDP-D-glucuronate transport via diffusion (extracellular to periplasm)
   UDP-D-glucuronate [extracellular space] ⇌ UDP-D-glucuronate [periplasm]
   Genes: phoE or ompF or ompN or ompC

263. L-xylulose transport via diffusion (extracellular to periplasm)
   L-Xylulose [extracellular space] ⇌ L-Xylulose [periplasm]
   Genes: phoE or ompF or ompN or ompC

264. UDPglucose transport via diffusion (extracellular to periplasm)
   UDPglucose [extracellular space] ⇌ UDPglucose [periplasm]
   Genes: phoE or ompF or ompN or ompC

265. D-xylose transport via diffusion (extracellular to periplasm)
   D-Xylose [extracellular space] ⇌ D-Xylose [periplasm]
   Genes: phoE or ompF or ompN or ompC

266. Zinc (Zn+2) transport via diffusion (extracellular to periplasm)
   Zinc [extracellular space] ⇌ Zinc [periplasm]
   Genes: phoE or ompF or ompN or ompC

267. L-rhamnose transport via diffusion (extracellular to periplasm)
   L-Rhamnose [extracellular space] ⇌ L-Rhamnose [periplasm]
   Genes: phoE or ompF or ompN or ompC

268. UMP transport via diffusion (extracellular to periplasm)
   UMP C9H11N2O9P [extracellular space] ⇌ UMP C9H11N2O9P [periplasm]
   Genes: phoE or ompF or ompN or ompC

269. Uracil transport via diffusion (extracellular to periplasm)
   Uracil [extracellular space] ⇌ Uracil [periplasm]
   Genes: phoE or ompF or ompN or ompC

270. Urea transport via diffusion (extracellular to periplasm)
   Urea CH4N2O [extracellular space] ⇌ Urea CH4N2O [periplasm]
   Genes: phoE or ompF or ompN or ompC

Subsystem: Transport, Outer Membrane Porin